# D-Amino acid metabolism - Chlamydia trachomatis E/C599
KEGG pathway ctec00470
Organism: Chlamydia trachomatis E/C599 (Prokaryotes > Bacteria > Chlamydiota > Chlamydia)
Projected from a reference pathway through KEGG orthologs, so not all of it need apply to this organism.
Class: Metabolism > Metabolism of other amino acids

## Reactions
D-Alanine => D-Alanyl-D-alanine. ATP + 2 D-Alanine <=> ADP + Orthophosphate + D-Alanyl-D-alanine (R01150, EC 6.3.2.4). Catalysed by D-alanine-D-alanine ligase: murC (EC599_8021).
D-Glutamate => UDP-N-acetylmuramoyl-L-alanyl-D-glutamate. ATP + UDP-N-acetylmuramoyl-L-alanine + D-Glutamate <=> ADP + Orthophosphate + UDP-N-acetylmuramoyl-L-alanyl-D-glutamate (R02783, EC 6.3.2.9). Catalysed by UDP-N-acetylmuramoylalanine--D-glutamate ligase: murD (EC599_7981).
LL-2,6-Diaminoheptanedioate <=> meso-2,6-Diaminoheptanedioate (R02735, EC 5.1.1.7). Catalysed by diaminopimelate epimerase: dapF (EC599_4441).
